Secondary transporters in an organism or community that the file does not name
Subsystem of SRR9274601.asm1 (Gibbons-Lab/2021_microbiome_course_data), a genome-scale metabolic model of an organism or community that the file does not name. It holds 6 reactions and 6 genes.
The model file names no subsystems; reactions are grouped by the subsystem or pathway that their identifiers have in BiGG, VMH, KEGG or MetaCyc, so a group may be only a fragment of its pathway.

1. ABG4t2
   4-aminobenzoate-glutamate [extracellular space] + H+ [extracellular space] → 4-aminobenzoate-glutamate [cytosol] + H+ [cytosol]
   Genes: k141_93_32

2. CAt6
   Calcium [cytosol] + Sodium [extracellular space] ⇌ Calcium [extracellular space] + Sodium [cytosol]
   Genes: k141_149_162

3. GALt2_3
   Beta D-Galactose [extracellular space] + H+ [extracellular space] → Beta D-Galactose [cytosol] + H+ [cytosol]

4. NAt6
   H+ [extracellular space] + Sodium [extracellular space] → H+ [cytosol] + Sodium [cytosol]
   Genes: k141_169_94 or k141_287_53

5. D sorbitol transport in via proton symport (SBTt2)
   H+ [extracellular space] + D-Sorbitol [extracellular space] → H+ [cytosol] + D-Sorbitol [cytosol]
   Genes: k141_149_173

6. Major Facilitator(MFS) TCDB:2.A.1.14.6 (r2136)
   Sodium [extracellular space] + Phosphate [extracellular space] → Sodium [cytosol] + Phosphate [cytosol]
   Genes: k141_103_28